# Cardiolipin Biosynthesis CL(13:0/13:0/a-15:0/a-21:0) (SMP0665782)

Organism: Rattus norvegicus
Category: Metabolite Pathway / Metabolic
Propagated by homology from SMP0225280

## Description
Cardiolipin (CL) is an important component of the inner mitochondrial membrane where it constitutes about 20% of the total lipid composition. It is essential for the optimal function of numerous enzymes that are involved in mitochondrial energy metabolism (Wikipedia). Cardiolipin biosynthesis occurs mainly in the mitochondria, but there also exists an alternative synthesis route for CDP-diacylglycerol that takes place in the endoplasmic reticulum. This second route may supplement this pathway. All membrane-localized enzymes are coloured dark green in the image. First, dihydroxyacetone phosphate (or glycerone phosphate) from glycolysis is used by the cytosolic enzyme glycerol-3-phosphate dehydrogenase [NAD(+)] to synthesize sn-glycerol 3-phosphate. Second, the mitochondrial outer membrane enzyme glycerol-3-phosphate acyltransferase esterifies an acyl-group to the sn-1 position of sn-glycerol 3-phosphate to form 1-acyl-sn-glycerol 3-phosphate (lysophosphatidic acid or LPA). Third, the enzyme 1-acyl-sn-glycerol-3-phosphate acyltransferase converts LPA into phosphatidic acid (PA or 1,2-diacyl-sn-glycerol 3-phosphate) by esterifying an acyl-group to the sn-2 position of the glycerol backbone. PA is then transferred to the inner mitochondrial membrane to continue cardiolipin synthesis. Fourth, magnesium-dependent phosphatidate cytidylyltransferase catalyzes the conversion of PA into CDP-diacylglycerol. Fifth, CDP-diacylglycerol--glycerol-3-phosphate 3-phosphatidyltransferase synthesizes phosphatidylglycerophosphate (PGP). Sixth, phosphatidylglycerophosphatase and protein-tyrosine phosphatase dephosphorylates PGP to form phosphatidylglycerol (PG). Last, cardiolipin synthase catalyzes the synthesis of cardiolipin by transferring a phosphatidyl group from a second CDP-diacylglycerol to PG. It requires a divalent metal cation cofactor.

## References
PMID 15057822, PMID 22673903, PMID 15489334, PMID 15632090